Lactobacillus gallinarum strain An119 (Tjmoutinho/Lactobacillus): Reactions with no subsystem (part 2 of 2)
Organism: Lactobacillus gallinarum
271 reactions and 191 genes.

129. 10-Formyltetrahydrofolate:L-glutamate ligase (ADP-forming) (rxn01210_c), EC 6.3.2.12, 6.3.2.17
   ATP + L-Glutamate + 10-Formyltetrahydrofolate => ADP + Phosphate + H+ + 10-Formyl-THF-L-glutamate  (cytosol)
   Genes: 52242_._6_._peg_._229 and 52242_._6_._peg_._229

130. methionyl aminopeptidase (rxn12640_c)
   H2O + ala-L-glu-L <=> L-Glutamate + L-Alanine  (cytosol)
   Genes: 52242_._6_._peg_._130 or 52242_._6_._peg_._804

131. 4-Hydroxy-L-glutamate:2-oxoglutarate aminotransferase (rxn02339_c), EC 2.6.1.23
   2-Oxoglutarate + 4-Hydroxy-L-glutamate <=> L-Glutamate + 4-Hydroxy-2-oxoglutarate  (cytosol)
   Genes: 52242_._6_._peg_._10

132. ATP:L-glutamate 1-phosphotransferase (rxn00181_c), EC 2.7.2.13
   ATP + L-Glutamate + H+ <=> ADP + L-Glutamyl 1-phosphate  (cytosol)
   Genes: 52242_._6_._peg_._62

133. methionyl aminopeptidase (rxn12644_c)
   H2O + ala-L-Thr-L <=> L-Alanine + L-Threonine  (cytosol)
   Genes: 52242_._6_._peg_._130 or 52242_._6_._peg_._804

134. aminopeptidase (rxn12639_c), EC 3.4.13.18
   H2O + Ala-Gln <=> L-Alanine + L-Glutamine  (cytosol)
   Genes: 52242_._6_._peg_._130 or 52242_._6_._peg_._804

135. aminopeptidase (rxn12633_c), EC 3.4.13.18
   H2O + ala-L-asp-L <=> L-Alanine + L-Aspartate  (cytosol)
   Genes: 52242_._6_._peg_._130 or 52242_._6_._peg_._804

136. aminopeptidase (rxn12642_c), EC 3.4.13.18
   H2O + Ala-His <=> L-Alanine + L-Histidine  (cytosol)
   Genes: 52242_._6_._peg_._130 or 52242_._6_._peg_._804

137. methionyl aminopeptidase (rxn12636_c)
   H2O + H+ + met-L-ala-L <=> L-Alanine + L-Methionine  (cytosol)
   Genes: 52242_._6_._peg_._130 or 52242_._6_._peg_._804

138. aminopeptidase (rxn12635_c), EC 3.4.13.18
   H2O + Gly-Met <=> Glycine + L-Methionine  (cytosol)
   Genes: 52242_._6_._peg_._130 or 52242_._6_._peg_._804

139. Gly-Leu aminopeptidase (rxn12845_c), EC 3.4.11.2
   H2O + Gly-Leu <=> Glycine + L-Leucine  (cytosol)
   Genes: 52242_._6_._peg_._130 or 52242_._6_._peg_._804

140. Glycodeoxycholate amidohydrolase (rxn03094_c), EC 3.5.1.24
   H2O + Glycodeoxycholate <=> Glycine + Deoxycholate  (cytosol)
   Genes: 52242_._6_._peg_._1804

141. methionyl aminopeptidase (rxn12645_c)
   H2O + gly-asn-L <=> Glycine + L-Asparagine  (cytosol)
   Genes: 52242_._6_._peg_._130 or 52242_._6_._peg_._804

142. Taurodeoxycholate amidohydrolase (rxn03095_c), EC 3.5.1.24
   H2O + Taurodeoxycholate <=> Taurine + Deoxycholate  (cytosol)
   Genes: 52242_._6_._peg_._1804

143. thiazole phosphate synthesis (rxn09310_c)
   ATP + L-Tyrosine + L-Cysteine + 1-deoxy-D-xylulose5-phosphate => H2O + CO2 + PPi + AMP + L-Alanine + 2 H+ + 4-Methyl-5--2-phosphoethyl-thiazole + 4-Hydroxy-benzylalcohol  (cytosol)
   Genes: 52242_._6_._peg_._256

144. ATP:guanidinoethyyl-methyl-phosphate phosphotransferase (rxn03046_c), EC 2.7.3.7
   ATP + Guanidinoethyl methyl phosphate <=> ADP + H+ + N'-Phosphoguanidinoethyl methyl phosphate  (cytosol)
   Genes: 52242_._6_._peg_._2001

145. ATP:D-ribose-5-phosphate 1-phosphotransferase (rxn00771_c), EC 2.7.1.18
   ATP + H+ + ribose-5-phosphate <=> ADP + Ribose 1,5-bisphosphate  (cytosol)
   Genes: 52242_._6_._peg_._916

146. isohexadecanoyl-phosphatidate cytidylyltransferase (rxn10225_c), EC 2.7.7.41
   CTP + 1,2-diisohexadecanoyl-sn-glycerol 3-phosphate <=> PPi + H+ + CDP-1,2-diisohexadecanoylglycerol  (cytosol)
   Genes: 52242_._6_._peg_._699

147. rxn03463 (rxn03463_c), EC 2.4.99.8
   CMP-N-acetylneuraminate + GT1a <=> CMP + H+ + GQ1  (cytosol)
   Genes: 52242_._6_._peg_._797

148. Acylneuraminyl hydrolase (rxn03465_c), EC 3.2.1.18
   Neu5Ac + GT1b <=> H2O + GQ1  (cytosol)
   Genes: 52242_._6_._peg_._2112

149. Lactose galactohydrolase (rxn00816_c), EC 3.2.1.108, 3.2.1.23
   H2O + LACT <=> D-Glucose + Galactose  (cytosol)
   Genes: (52242_._6_._peg_._1238 or 52242_._6_._peg_._1248 or 52242_._6_._peg_._1249 or 52242_._6_._peg_._1250) or 52242_._6_._peg_._1242 or (52242_._6_._peg_._1237 or 52242_._6_._peg_._1251 or 52242_._6_._peg_._1252) or 52242_._6_._peg_._1242

150. Maltodextrin glucosidase (maltopentaose) (rxn08934_c)
   H2O + Maltopentaose <=> D-Glucose + Maltotetraose  (cytosol)
   Genes: 52242_._6_._peg_._933

151. Maltodextrin glucosidase (maltohexaose) (rxn08935_c)
   H2O + Maltohexaose <=> D-Glucose + Maltopentaose  (cytosol)
   Genes: 52242_._6_._peg_._933

152. Maltodextrin glucosidase (maltotetraose) (rxn08933_c)
   H2O + Maltotetraose <=> D-Glucose + Amylotriose  (cytosol)
   Genes: 52242_._6_._peg_._933

153. D-glucose aldose-ketose-isomerase (rxn00223_c), EC 5.3.1.5
   D-Glucose <=> D-Fructose  (cytosol)
   Genes: 52242_._6_._peg_._3

154. ATP:D-fructose 6-phosphotransferase (rxn00547_c), EC 2.7.1.1, 2.7.1.4
   ATP + D-Fructose <=> ADP + H+ + D-fructose-6-phosphate  (cytosol)
   Genes: 52242_._6_._peg_._354

155. ITP:D-fructose-6-phosphate 1-phosphotransferase (rxn00557_c), EC 2.7.1.11
   ITP + D-fructose-6-phosphate <=> H+ + IDP + D-fructose-1,6-bisphosphate  (cytosol)
   Genes: 52242_._6_._peg_._202 or 52242_._6_._peg_._203

156. UTP:D-fructose-6-phosphate 1-phosphotransferase (rxn00556_c), EC 2.7.1.11
   UTP + D-fructose-6-phosphate <=> UDP + H+ + D-fructose-1,6-bisphosphate  (cytosol)
   Genes: 52242_._6_._peg_._202 or 52242_._6_._peg_._203

157. ADP:D-fructose-6-phosphate 1-phosphotransferase (rxn04043_c), EC 2.7.1.146
   ADP + D-fructose-6-phosphate <=> AMP + 2 H+ + D-fructose-1,6-bisphosphate  (cytosol)
   Genes: 52242_._6_._peg_._1761

158. CTP:D-fructose-6-phosphate 1-phosphotransferase (rxn00554_c), EC 2.7.1.11
   CTP + D-fructose-6-phosphate <=> H+ + CDP + D-fructose-1,6-bisphosphate  (cytosol)
   Genes: 52242_._6_._peg_._202 or 52242_._6_._peg_._203

159. D-mannose-6-phosphate aldose-ketose-isomerase (rxn00559_c), EC 5.3.1.8
   D-mannose-6-phosphate <=> D-fructose-6-phosphate  (cytosol)
   Genes: 52242_._6_._peg_._9

160. D-glucose-6-phosphate aldose-ketose-isomerase (rxn00558_c), EC 5.3.1.9
   D-glucose-6-phosphate <=> D-fructose-6-phosphate  (cytosol)
   Genes: 52242_._6_._peg_._3

161. Maltodextrin glucosidase (maltoheptaose) (rxn08936_c)
   H2O + Maltoheptaose <=> D-Glucose + Maltohexaose  (cytosol)
   Genes: 52242_._6_._peg_._933

162. beta-glucosidase (methyl-alpha-D-glucoside) (rxn09978_c), EC 3.2.1.21
   H2O + alpha-Methyl-D-glucoside <=> D-Glucose + Methanol  (cytosol)
   Genes: 52242_._6_._peg_._2112

163. beta-glucosidase (rxn09979_c), EC 3.2.1.21
   H2O + beta-Methylglucoside <=> D-Glucose + Methanol  (cytosol)
   Genes: 52242_._6_._peg_._2112

164. Gal-beta1->3GalNAc-beta1->4Gal-beta1->4Glc-beta1->1'Cer galactohydrolase (rxn03462_c), EC 3.2.1.23
   H2O + GA1 <=> Galactose + GA2  (cytosol)
   Genes: 52242_._6_._peg_._1242

165. rxn06752 (rxn06752_c), EC 3.2.1.18
   H2O + GM2 <=> Neu5Ac + GA2  (cytosol)
   Genes: 52242_._6_._peg_._2112

166. rxn06394 (rxn06394_c), EC 3.2.1.18
   Neu5Ac + LacCer <=> H2O + GM3  (cytosol)
   Genes: 52242_._6_._peg_._2112

167. rxn03467 (rxn03467_c), EC 3.2.1.18
   H2O + GT1b <=> Neu5Ac + GD1b  (cytosol)
   Genes: 52242_._6_._peg_._2112

168. rxn06760 (rxn06760_c), EC 3.2.1.18
   Neu5Ac + GM1 <=> H2O + GD1a  (cytosol)
   Genes: 52242_._6_._peg_._2112

169. rxn03185 (rxn03185_c), EC 2.4.99.8
   CMP-N-acetylneuraminate + GD1a <=> CMP + H+ + GT1b  (cytosol)
   Genes: 52242_._6_._peg_._797

170. rxn06759 (rxn06759_c), EC 2.4.99.8
   CMP-N-acetylneuraminate + GM1 <=> CMP + H+ + GD1b  (cytosol)
   Genes: 52242_._6_._peg_._797

171. ATP:nucleoside-phosphate phosphotransferase (rxn05814_c), EC 2.7.4.4
   ATP + Nucleoside phosphate <=> ADP + NDP  (cytosol)
   Genes: 52242_._6_._peg_._793

172. CDP-diacylglycerol synthetase (n-C14:1) (rxn08308_c), EC 2.7.7.41
   CTP + 1,2-ditetradec-7-enoyl-sn-glycerol 3-phosphate <=> PPi + H+ + CDP-1,2-ditetradec-7-enoylglycerol  (cytosol)
   Genes: 52242_._6_._peg_._699

173. O3-acetyl-L-serine:thiosulfate 2-amino-2-carboxyethyltransferase (reducing, L-cysteine-forming) (rxn05733_c), EC 2.5.1.47, 2.5.1.49
   H2S2O3 + O-Acetyl-L-serine + trdrd => Acetate + H+ + Sulfite + L-Cysteine + trdox  (cytosol)
   Genes: 52242_._6_._peg_._719

174. citrate oxaloacetate-lyase (forming acetate from the pro-S carboxymethyl group of citrate) (rxn00265_c), EC 4.1.3.6
   Citrate <=> Acetate + Oxaloacetate  (cytosol)
   Genes: 52242_._6_._peg_._1965 or 52242_._6_._peg_._1964 or 52242_._6_._peg_._1966

175. NADH dehydrogenase (menaquinone-8 & 0 protons) (rxn08971_c), EC 1.6.5.3
   NADH + H+ + Menaquinone 8 => NAD + Menaquinol 8  (cytosol)
   Genes: 52242_._6_._peg_._1856

176. quinone reductase (rxn08976_c), EC 1.6.5.2, 1.6.5.3
   NADH + H+ + 2-Demethylmenaquinone 8 => NAD + 2-Demethylmenaquinol 8  (cytosol)
   Genes: 52242_._6_._peg_._1856

177. rxn02687 (rxn02687_c), EC 1.1.1.379, 1.2.1.-
   NAD + (R)-Mandelate <=> NADH + H+ + Benzoylformate  (cytosol)
   Genes: 52242_._6_._peg_._2131

178. ATP:sedoheptulose 1-phosphotransferase (rxn02703_c), EC 2.7.1.3
   ATP + Volemulose <=> ADP + Sedoheptulose 1-phosphate  (cytosol)
   Genes: 52242_._6_._peg_._341

179. reduced-riboflavin:NAD+ oxidoreductase (rxn08521_c), EC 1.5.1.30, 1.5.1.41
   NADH + 2 H+ + Riboflavin <=> NAD + Reduced riboflavin  (cytosol)
   Genes: 52242_._6_._peg_._800

180. NAD kinase (dTTP) (rxn10060_c), EC 2.7.1.23
   NAD + TTP <=> NADP + H+ + dTDP  (cytosol)
   Genes: 52242_._6_._peg_._105

181. methionyl aminopeptidase (rxn12638_c)
   H2O + gly-pro-L => Glycine + L-Proline  (cytosol)
   Genes: 52242_._6_._peg_._130 or 52242_._6_._peg_._804

182. isotetradecanoyl-phosphatidate cytidylyltransferase (rxn10222_c), EC 2.7.7.41
   CTP + 1,2-diisotetradecanoyl-sn-glycerol 3-phosphate <=> PPi + H+ + CDP-1,2-diisotetradecanoylglycerol  (cytosol)
   Genes: 52242_._6_._peg_._699

183. lactate oxidation (rxn08792_c), EC 1.1.2.3
   L-Lactate + Ubiquinone-8 => Pyruvate + Ubiquinol-8  (cytosol)
   Genes: 52242_._6_._peg_._1490 or 52242_._6_._peg_._1693 or 52242_._6_._peg_._1971

184. Biuret amidohydrolase (rxn03848_c), EC 3.5.1.84
   H2O + H+ + Biuret <=> CO2 + NH3 + Urea  (cytosol)
   Genes: 52242_._6_._peg_._2158 or 52242_._6_._peg_._557

185. 14-methyl-trans-pentadec-2-enoyl-ACP:NAD+ oxidoreductase (A-specific) (rxn05450_c), EC 1.3.1.0
   NADH + H+ + 14-methyl-trans-pentadec-2-enoyl-ACP => NAD + 14-methyl-pentadecanoyl-ACP  (cytosol)
   Genes: 52242_._6_._peg_._1878

186. Undecaprenyl-diphospho-N-acetylmuramoyl-(N-acetylglucosamine)- (rxn03406_c), EC 6.3.1.2
   ATP + NH3 + Undecaprenyl-diphospho-N-acetylmuramoyl-(N-acetylglucosamine)-L-alanyl-D-glutamyl-L-lysyl-D-alanyl-D-alanine => ADP + Phosphate + H+ + Undecaprenyl-diphospho-N-acetylmuramoyl-(N-acetylglucosamine)-L-alanyl-D-glutaminyl-L-lysyl-D-alanyl-D-alanine  (cytosol)
   Genes: 52242_._6_._peg_._1706

187. 10-methyl-trans-undec-2-enoyl-ACP:NAD+ oxidoreductase (A-specific) (rxn05448_c), EC 1.3.1.0
   NADH + H+ + 10-methyl-trans-undec-2-enoyl-ACP => NAD + 10-methyl-undecanoyl-ACP  (cytosol)
   Genes: 52242_._6_._peg_._1878

188. 10-methyl-undecanoyl-ACP:malonyl-[acyl-carrier-protein] C-acyltransferase (decarboxylating) (rxn05425_c), EC 2.3.1.0
   Malonyl-acyl-carrierprotein- + 10-methyl-undecanoyl-ACP => CO2 + ACP + 12-methyl-3-oxo-tridecanoyl-ACP  (cytosol)
   Genes: 52242_._6_._peg_._1884 and 52242_._6_._peg_._1888

189. 6-methyl-trans-hept-2-enoyl-ACP:NAD+ oxidoreductase (A-specific) (rxn05446_c), EC 1.3.1.0
   NADH + H+ + 6-methyl-trans-hept-2-enoyl-ACP => NAD + 6-methyl-heptanoyl-ACP  (cytosol)
   Genes: 52242_._6_._peg_._1878

190. 6-methyl-heptanoyl-ACP:malonyl-[acyl-carrier-protein] C-acyltransferase (decarboxylating) (rxn05417_c), EC 2.3.1.0
   Malonyl-acyl-carrierprotein- + 6-methyl-heptanoyl-ACP => CO2 + ACP + 8-methyl-3-oxo-nonanoyl-ACP  (cytosol)
   Genes: 52242_._6_._peg_._1884 and 52242_._6_._peg_._1888

191. guanylate kinase (GMP:dATP) (rxn09562_c)
   H+ + dATP + GMP <=> GDP + dADP  (cytosol)
   Genes: 52242_._6_._peg_._793

192. rxn03282 (rxn03282_c), EC 1.1.1.1
   NAD + 5beta-Cholestane-3alpha,7alpha,26-triol <=> NADH + H+ + 3alpha,7alpha-Dihydroxy-5beta-cholestan-26-al  (cytosol)
   Genes: 52242_._6_._peg_._1304

193. Isomaltose 6-alpha-D-glucanohydrolase (rxn01259_c), EC 3.2.1.10
   H2O + Brachiose => 2 D-Glucose  (cytosol)
   Genes: 52242_._6_._peg_._933

194. RNA transcription (rxn13784_c)
   => RNA transcription  (cytosol)
   Genes: 52242_._6_._peg_._1443 and 52242_._6_._peg_._1475 and 52242_._6_._peg_._1476 and 52242_._6_._peg_._370 and 52242_._6_._peg_._430 and 52242_._6_._peg_._431 and 52242_._6_._peg_._666 and 52242_._6_._peg_._704 and 52242_._6_._peg_._754

195. CDP-diacylglycerol synthetase (n-C12:0) (rxn08306_c), EC 2.7.7.41
   CTP + 1,2-didodecanoyl-sn-glycerol 3-phosphate <=> PPi + H+ + CDP-1,2-didodecanoylglycerol  (cytosol)
   Genes: 52242_._6_._peg_._699

196. alpha-D-Hexose 1-phosphate 1,6-phosphomutase (rxn02379_c), EC 5.4.2.2
   alpha-D-Hexose 1-phosphate <=> alpha-D-Hexose 6-phosphate  (cytosol)
   Genes: 52242_._6_._peg_._936

197. formaldehyde:NAD+ oxidoreductase (mycothiol-formylating) (rxn03618_c), EC 1.2.1.-, 1.2.1.66
   NAD + Formaldehyde + Mycothiol <=> NADH + H+ + S-Formylmycothiol  (cytosol)
   Genes: 52242_._6_._peg_._2131

198. aminopeptidase (rxn12643_c), EC 3.4.13.18
   H2O + Ala-Leu => L-Alanine + L-Leucine  (cytosol)
   Genes: 52242_._6_._peg_._130 or 52242_._6_._peg_._804

199. isotetradecanoyl-lipoteichoic acid synthesis (n=24), linked, unsubstituted (rxn10294_c), EC 2.7.8.12
   24 CDPglycerol + Diglucosyl-1,2 diisotetradecanoylglycerol <=> 24 CMP + 24 H+ + Isotetradecanoyllipoteichoic acid (n=24), linked, unsubstituted  (cytosol)
   Genes: 52242_._6_._peg_._1808

200. isotetradecanoyl-lipoteichoic acid synthesis (n=24), unlinked, D-alanine substituted (rxn10321_c)
   24 ATP + 24 D-Alanine + Isotetradecanoyllipoteichoic acid (n=24), linked, unsubstituted => 24 PPi + 24 AMP + 48 H+ + Isotetradecanoyllipoteichoic acid (n=24), linked, D-alanine substituted  (cytosol)
   Genes: 52242_._6_._peg_._175

201. isotetradecanoyl-lipoteichoic acid synthesis (n=24), linked, glucose substituted (rxn10303_c), EC 2.4.1.52
   24 UDP-glucose + Isotetradecanoyllipoteichoic acid (n=24), linked, unsubstituted <=> 24 UDP + Isotetradecanoyllipoteichoic acid (n=24), linked, glucose substituted  (cytosol)
   Genes: 52242_._6_._peg_._1812

202. Secondary_alcohol:NAD+ oxidoreductase (rxn05872_c), EC 1.1.1.1
   NAD + Secondary alcohol <=> NADH + H+ + Ketone  (cytosol)
   Genes: 52242_._6_._peg_._1304

203. Protein biosynthesis (rxn13782_c)
   => Protein biosynthesis  (cytosol)
   Genes: (52242_._6_._peg_._1401 or 52242_._6_._peg_._1699) and (52242_._6_._peg_._1456 or 52242_._6_._peg_._33) and 52242_._6_._peg_._1056 and 52242_._6_._peg_._1389 and 52242_._6_._peg_._1397 and 52242_._6_._peg_._1410 and 52242_._6_._peg_._1411 and 52242_._6_._peg_._1436 and 52242_._6_._peg_._1437 and 52242_._6_._peg_._1442 and 52242_._6_._peg_._1444 and 52242_._6_._peg_._1445 and 52242_._6_._peg_._1446 and 52242_._6_._peg_._1450 and 52242_._6_._peg_._1451 and 52242_._6_._peg_._1452 and 52242_._6_._peg_._1453 and 52242_._6_._peg_._1454 and 52242_._6_._peg_._1455 and 52242_._6_._peg_._1457 and 52242_._6_._peg_._1458 and 52242_._6_._peg_._1459 and 52242_._6_._peg_._1460 and 52242_._6_._peg_._1461 and 52242_._6_._peg_._1462 and 52242_._6_._peg_._1463 and 52242_._6_._peg_._1464 and 52242_._6_._peg_._1465 and 52242_._6_._peg_._1466 and 52242_._6_._peg_._1467 and 52242_._6_._peg_._1468 and 52242_._6_._peg_._1469 and 52242_._6_._peg_._1470 and 52242_._6_._peg_._1472 and 52242_._6_._peg_._1473 and 52242_._6_._peg_._1480 and 52242_._6_._peg_._1484 and 52242_._6_._peg_._1497 and 52242_._6_._peg_._1667 and 52242_._6_._peg_._1672 and 52242_._6_._peg_._1673 and 52242_._6_._peg_._1690 and 52242_._6_._peg_._1691 and 52242_._6_._peg_._1798 and 52242_._6_._peg_._1799 and 52242_._6_._peg_._1800 and 52242_._6_._peg_._1924 and 52242_._6_._peg_._1940 and 52242_._6_._peg_._1941 and 52242_._6_._peg_._2147 and 52242_._6_._peg_._2148 and 52242_._6_._peg_._228 and 52242_._6_._peg_._251 and 52242_._6_._peg_._281 and 52242_._6_._peg_._304 and 52242_._6_._peg_._358 and 52242_._6_._peg_._360 and 52242_._6_._peg_._362 and 52242_._6_._peg_._369 and 52242_._6_._peg_._440 and 52242_._6_._peg_._472 and 52242_._6_._peg_._654 and 52242_._6_._peg_._674 and 52242_._6_._peg_._677 and 52242_._6_._peg_._694 and 52242_._6_._peg_._745 and 52242_._6_._peg_._751 and 52242_._6_._peg_._752 and 52242_._6_._peg_._766 and 52242_._6_._peg_._790 and 52242_._6_._peg_._805 and 52242_._6_._peg_._806 and 52242_._6_._peg_._864 and 52242_._6_._peg_._868 and 52242_._6_._peg_._894

204. CDP-diacylglycerol synthetase (n-C16:1) (rxn08310_c), EC 2.7.7.41
   CTP + 1,2-dihexadec-9-enoyl-sn-glycerol 3-phosphate <=> PPi + H+ + CDP-1,2-dihexadec-9-enoylglycerol  (cytosol)
   Genes: 52242_._6_._peg_._699

205. anteisopentadecanoyl-phosphatidate cytidylyltransferase (rxn10224_c), EC 2.7.7.41
   CTP + 1,2-dianteisopentadecanoyl-sn-glycerol 3-phosphate <=> PPi + H+ + CDP-1,2-dianteisopentadecanoylglycerol  (cytosol)
   Genes: 52242_._6_._peg_._699

206. Maltodextrin glucosidase (dextrin) (rxn09989_c)
   5 H2O + Dextrin => 6 D-Glucose  (cytosol)
   Genes: 52242_._6_._peg_._933

207. UDPglucosamine 4-epimerase (rxn02737_c), EC 5.1.3.16
   UDP-glucosamine <=> UDP-galactosamine  (cytosol)
   Genes: 52242_._6_._peg_._1236 or 52242_._6_._peg_._1340

208. Arbutin 6-phosphate glucohydrolase (rxn08025_c), EC 3.2.1.86
   H2O + Arbutin-6P <=> D-glucose-6-phosphate + Quinol  (cytosol)
   Genes: 52242_._6_._peg_._1562 or 52242_._6_._peg_._1619 or 52242_._6_._peg_._2112 or 52242_._6_._peg_._2116 or 52242_._6_._peg_._2123 or 52242_._6_._peg_._36

209. O-Acylcarnitine acylhydrolase (rxn06062_c), EC 3.1.1.28
   H2O + O-Acylcarnitine <=> Carboxylic acid + H+ + Carnitine  (cytosol)
   Genes: 52242_._6_._peg_._101

210. rxn07056 (rxn07056_c), EC 3.5.1.1, 3.5.1.12, 3.5.1.19
   H2O + Amide <=> NH3 + Carboxylic acid  (cytosol)
   Genes: 52242_._6_._peg_._2104

211. 6-phospho-beta-glucosidase (rxn09992_c)
   H2O + Salicin-6P => D-glucose-6-phosphate + Saligenin  (cytosol)
   Genes: 52242_._6_._peg_._1562 or 52242_._6_._peg_._1619 or 52242_._6_._peg_._2112 or 52242_._6_._peg_._2116 or 52242_._6_._peg_._2123 or 52242_._6_._peg_._36

212. ATP:erythritol 4-phosphotransferase (rxn01754_c), EC 2.7.1.27
   ATP + Phycite <=> ADP + D-Erythritol 4-phosphate  (cytosol)
   Genes: 52242_._6_._peg_._929

213. 3-Oxooctodecanoyl-ACP:malonyl-[acyl-carrier-protein] C-acyltransferase (decarboxylating) (rxn05460_c), EC 2.3.1.0
   hexadecanoyl-acp + Malonyl-acyl-carrierprotein- => CO2 + ACP + 3-Oxooctodecanoyl-ACP  (cytosol)
   Genes: 52242_._6_._peg_._1884 and 52242_._6_._peg_._1888

214. rxn04132 (rxn04132_c)
   H2O + 5-Hydroxyisourate => CO2 + H+ + (R)-Allantoin  (cytosol)

215. L-Lactate dehydrogenase (menaquinone) (rxn08793_c), EC 1.1.2.3
   L-Lactate + Menaquinone 8 => Pyruvate + Menaquinol 8  (cytosol)
   Genes: 52242_._6_._peg_._1490 or 52242_._6_._peg_._1693 or 52242_._6_._peg_._1971

216. anteisopentadecanoyl-lipoteichoic acid synthesis (n=24), linked, unsubstituted (rxn10296_c), EC 2.7.8.12
   24 CDPglycerol + Diglucosyl-1,2 dianteisopentadecanoylglycerol <=> 24 CMP + 24 H+ + Anteisopentadecanoyllipoteichoic acid (n=24), linked, unsubstituted  (cytosol)
   Genes: 52242_._6_._peg_._1808

217. anteisopentadecanoyl-lipoteichoic acid synthesis (n=24), linked, glucose substituted (rxn10305_c), EC 2.4.1.52
   24 UDP-glucose + Anteisopentadecanoyllipoteichoic acid (n=24), linked, unsubstituted <=> 24 UDP + Anteisopentadecanoyllipoteichoic acid (n=24), linked, glucose substituted  (cytosol)
   Genes: 52242_._6_._peg_._1812

218. anteisopentadecanoyl-lipoteichoic acid synthesis (n=24), unlinked, D-alanine substituted (rxn10323_c)
   24 ATP + 24 D-Alanine + Anteisopentadecanoyllipoteichoic acid (n=24), linked, unsubstituted => 24 PPi + 24 AMP + 47 H+ + Anteisopentadecanoyllipoteichoic acid (n=24), linked, D-alanine substituted  (cytosol)
   Genes: 52242_._6_._peg_._175

219. ATP:protein-L-histidine N(pi)-phosphotransferase (rxn06197_c), EC 2.7.13.1
   ATP + Protein histidine <=> ADP + H+ + Protein N-pros-phosphohistidine  (cytosol)
   Genes: 52242_._6_._peg_._1583 or 52242_._6_._peg_._22 or 52242_._6_._peg_._932 or 52242_._6_._peg_._976

220. CDP-diacylglycerol synthetase (n-C18:1) (rxn08312_c), EC 2.7.7.41
   CTP + 1,2-dioctadec-11-enoyl-sn-glycerol 3-phosphate <=> PPi + H+ + CDP-1,2-dioctadec-11-enoylglycerol  (cytosol)
   Genes: 52242_._6_._peg_._699

221. rxn06750 (rxn06750_c), EC 2.4.99.8
   CMP-N-acetylneuraminate + GM2 <=> CMP + H+ + GD2  (cytosol)
   Genes: 52242_._6_._peg_._797

222. CDP-diacylglycerol synthetase (n-C16:0) (rxn08309_c), EC 2.7.7.41
   CTP + 1,2-dihexadecanoyl-sn-glycerol 3-phosphate <=> PPi + H+ + CDP-1,2-dihexadecanoylglycerol  (cytosol)
   Genes: 52242_._6_._peg_._699

223. 4-methyl-trans-pent-2-enoyl-ACP:NAD+ oxidoreductase (A-specific) (rxn05445_c), EC 1.3.1.0
   NADH + H+ + 4-methyl-trans-pent-2-enoyl-ACP => NAD + 4-methyl-pentanoyl-ACP  (cytosol)
   Genes: 52242_._6_._peg_._1878

224. 4-methyl-pentanoyl-ACP:malonyl-[acyl-carrier-protein] C-acyltransferase (decarboxylating) (rxn05413_c), EC 2.3.1.0
   Malonyl-acyl-carrierprotein- + 4-methyl-pentanoyl-ACP => CO2 + ACP + 6-methyl-3-oxo-heptanoyl-ACP  (cytosol)
   Genes: 52242_._6_._peg_._1884 and 52242_._6_._peg_._1888

225. 12-methyl-trans-tridec-2-enoyl-ACP:NAD+ oxidoreductase (A-specific) (rxn05449_c), EC 1.3.1.0
   NADH + H+ + 12-methyl-trans-tridec-2-enoyl-ACP => NAD + 12-methyl-tridecanoyl-ACP  (cytosol)
   Genes: 52242_._6_._peg_._1878

226. 12-methyl-tridecanoyl-ACP:malonyl-[acyl-carrier-protein] C-acyltransferase (decarboxylating) (rxn05429_c), EC 2.3.1.0
   Malonyl-acyl-carrierprotein- + 12-methyl-tridecanoyl-ACP => CO2 + ACP + 14-methyl-3-oxo-pentadecanoyl-ACP  (cytosol)
   Genes: 52242_._6_._peg_._1884 and 52242_._6_._peg_._1888

227. [Protein]-L-serine epimerase (rxn06870_c), EC 5.1.1.16
   Protein serine <=> [Protein]-D-serine  (cytosol)
   Genes: 52242_._6_._peg_._289

228. ADP:D-ribose-5-phosphate adenylyltransferase (rxn00773_c), EC 2.7.7.35
   ADP + ribose-5-phosphate <=> Phosphate + ADPribose  (cytosol)
   Genes: 52242_._6_._peg_._1814

229. isopentadecanoyl-lipoteichoic acid synthesis (n=24), linked, unsubstituted (rxn10295_c), EC 2.7.8.12
   24 CDPglycerol + Diglucosyl-1,2 diisopentadecanoylglycerol <=> 24 CMP + 24 H+ + Isopentadecanoyllipoteichoic acid (n=24), linked, unsubstituted  (cytosol)
   Genes: 52242_._6_._peg_._1808

230. isopentadecanoyl-lipoteichoic acid synthesis (n=24), linked, glucose substituted (rxn10304_c), EC 2.4.1.52
   24 UDP-glucose + Isopentadecanoyllipoteichoic acid (n=24), linked, unsubstituted <=> 24 UDP + Isopentadecanoyllipoteichoic acid (n=24), linked, glucose substituted  (cytosol)
   Genes: 52242_._6_._peg_._1812

231. isopentadecanoyl-lipoteichoic acid synthesis (n=24), unlinked, D-alanine substituted (rxn10322_c)
   24 ATP + 24 D-Alanine + Isopentadecanoyllipoteichoic acid (n=24), linked, unsubstituted => 24 PPi + 24 AMP + 48 H+ + Isopentadecanoyllipoteichoic acid (n=24), linked, D-alanine substituted  (cytosol)
   Genes: 52242_._6_._peg_._175

232. CMP-N-acetylneuraminate:alpha-N-acetylneuraminyl-2,3-beta-D-galactoside alpha-2,8-N-acetylneuraminyltransferase (rxn06728_c), EC 2.4.99.8
   CMP-N-acetylneuraminate + alpha-N-Acetylneuraminyl-2,3-beta-D-galactosyl-R <=> CMP + H+ + alpha-N-Acetylneuraminyl-2,8-alpha-N-acetylneuraminyl-2,3-beta-D- galactosyl-R  (cytosol)
   Genes: 52242_._6_._peg_._797

233. Lysolecithin 2,3-acylmutase (rxn02391_c), EC 5.4.1.1
   3-Lysolecithin <=> 2-Lysolecithin  (cytosol)
   Genes: 52242_._6_._peg_._45

234. isopentadecanoyl-phosphatidate cytidylyltransferase (rxn10223_c), EC 2.7.7.41
   CTP + 1,2-diisopentadecanoyl-sn-glycerol 3-phosphate <=> PPi + H+ + CDP-1,2-diisopentadecanoylglycerol  (cytosol)
   Genes: 52242_._6_._peg_._699

235. 6-phospho-beta-D-glucosyl-(1->4)-D-glucose 6-phosphoglucohydrolase (rxn00608_c), EC 3.2.1.86
   H2O + cellobiose 6-phoshate => D-Glucose + D-glucose-6-phosphate  (cytosol)
   Genes: (52242_._6_._peg_._1562 or 52242_._6_._peg_._1619 or 52242_._6_._peg_._2112 or 52242_._6_._peg_._2116 or 52242_._6_._peg_._2123 or 52242_._6_._peg_._36) or (52242_._6_._peg_._1562 or 52242_._6_._peg_._1619 or 52242_._6_._peg_._2112 or 52242_._6_._peg_._2116 or 52242_._6_._peg_._2123 or 52242_._6_._peg_._36)

236. 8-methyl-trans-non-2-enoyl-ACP:NAD+ oxidoreductase (A-specific) (rxn05447_c), EC 1.3.1.0
   NADH + H+ + 8-methyl-trans-non-2-enoyl-ACP => NAD + 8-methyl-nonanoyl-ACP  (cytosol)
   Genes: 52242_._6_._peg_._1878

237. 8-methyl-nonanoyl-ACP:malonyl-[acyl-carrier-protein] C-acyltransferase (decarboxylating) (rxn05421_c), EC 2.3.1.0
   Malonyl-acyl-carrierprotein- + 8-methyl-nonanoyl-ACP => CO2 + ACP + 10-methyl-3-oxo-undecanoyl-ACP  (cytosol)
   Genes: 52242_._6_._peg_._1884 and 52242_._6_._peg_._1888

238. myristoyl-lipoteichoic acid synthesis (n=24), linked, unsubstituted (rxn10290_c), EC 2.7.8.12
   24 CDPglycerol + Diglucosyl-1,2 dimyristoylglycerol <=> 24 CMP + 24 H+ + Myristoyllipoteichoic acid (n=24), linked, unsubstituted  (cytosol)
   Genes: 52242_._6_._peg_._1808

239. myristoyl-lipoteichoic acid synthesis (n=24), unlinked, D-alanine substituted (rxn10317_c)
   24 ATP + 24 D-Alanine + Myristoyllipoteichoic acid (n=24), linked, unsubstituted => 24 PPi + 24 AMP + 50 H+ + Myristoyllipoteichoic acid (n=24), linked, D-alanine substituted  (cytosol)
   Genes: 52242_._6_._peg_._175

240. myristoyl-lipoteichoic acid synthesis (n=24), linked, glucose substituted (rxn10299_c), EC 2.4.1.52
   24 UDP-glucose + Myristoyllipoteichoic acid (n=24), linked, unsubstituted <=> 24 UDP + Myristoyllipoteichoic acid (n=24), linked, glucose substituted  (cytosol)
   Genes: 52242_._6_._peg_._1812

241. Undecaprenyl-diphospho-N-acetylmuramoyl-(N-acetylglucosamine)- (rxn03409_c), EC 6.3.1.2
   ATP + NH3 + Undecaprenyl-diphospho-N-acetylmuramoyl--N-acetylglucosamine-L-ala-D-glu-meso-2-6-diaminopimeloyl-D-ala-D-ala => ADP + Phosphate + H+ + Undecaprenyl-diphospho-N-acetylmuramoyl-(N-acetylglucosamine)-L-alanyl-D-glutaminyl-meso-2,6-diaminopimeloyl-D-alanyl-D-alanine  (cytosol)
   Genes: 52242_._6_._peg_._1706

242. CDP-glycerol:poly(glycerophosphate) glycerophosphotransferase (rxn10192_c), EC 2.7.8.12
   45 CDPglycerol + N-Acetyl-beta-D-mannosaminyl-1,4-N-acetyl-D- glucosaminyldiphosphoundecaprenol <=> 45 CMP + 45 H+ + Prenol-45n teichoic acid  (cytosol)
   Genes: 52242_._6_._peg_._1808 and 52242_._6_._peg_._1808

243. Poly(glycerol-phosphate) alpha-glucosyltransferase (rxn10193_c), EC 2.4.1.52
   45 UDP-glucose + Prenol-45n teichoic acid <=> 45 UDP + Prenol-45n teichoic acid-glucose substituted  (cytosol)
   Genes: 52242_._6_._peg_._1812

244. D-alanine-poly(phosphoribitol) ligase (rxn10191_c), EC 6.1.1.13
   45 ATP + 45 D-Alanine + Prenol-45n teichoic acid => 45 PPi + 45 AMP + 90 H+ + Prenol-45n teichoic acid-alanine substituted  (cytosol)
   Genes: 52242_._6_._peg_._175 and 52242_._6_._peg_._177 and 52242_._6_._peg_._178

245. adenylate kinase (Inorganic triphosphate) (rxn10052_c)
   AMP + Triphosphate <=> ADP + PPi  (cytosol)
   Genes: 52242_._6_._peg_._1448

246. rxn04133 (rxn04133_c)
   H2O + 5-Hydroxyisourate => CO2 + H+ + Allantoin  (cytosol)

247. palmitoyl-lipoteichoic acid synthesis (n=24), linked, unsubstituted (rxn10289_c), EC 2.7.8.12
   24 CDPglycerol + Diglucosyl-1,2 dipalmitoylglycerol <=> 24 CMP + 24 H+ + Palmitoyllipoteichoic acid (n=24), linked, unsubstituted  (cytosol)
   Genes: 52242_._6_._peg_._1808

248. palmitoyl-lipoteichoic acid synthesis (n=24), linked, glucose substituted (rxn10298_c), EC 2.4.1.52
   24 UDP-glucose + Palmitoyllipoteichoic acid (n=24), linked, unsubstituted <=> 24 UDP + Palmitoyllipoteichoic acid (n=24), linked, glucose substituted  (cytosol)
   Genes: 52242_._6_._peg_._1812

249. palmitoyl-lipoteichoic acid synthesis (n=24), unlinked, D-alanine substituted (rxn10316_c)
   24 ATP + 24 D-Alanine + Palmitoyllipoteichoic acid (n=24), linked, unsubstituted => 24 PPi + 24 AMP + 48 H+ + Palmitoyllipoteichoic acid (n=24), linked, D-alanine substituted  (cytosol)
   Genes: 52242_._6_._peg_._175

250. hydrogen peroxide reductase (thioredoxin) (rxn09296_c), EC 1.11.1.-
   H2O2 + trdrd => 2 H2O + trdox  (cytosol)
   Genes: Thioredoxin

251. trans-Octodec-2-enoyl-ACP:NAD+ oxidoreductase (A-specific) (rxn05464_c), EC 1.3.1.0
   NADH + H+ + trans-Octodec-2-enoyl-ACP => NAD + Octodecanoyl-ACP  (cytosol)
   Genes: 52242_._6_._peg_._1878

252. CDP-diacylglycerol synthetase (n-C14:0) (rxn08307_c), EC 2.7.7.41
   CTP + 1,2-ditetradecanoyl-sn-glycerol 3-phosphate <=> PPi + H+ + CDP-1,2-ditetradecanoylglycerol  (cytosol)
   Genes: 52242_._6_._peg_._699

253. trans-hexaprenyltranstransferase (rxn03891_c), EC 2.5.1.-, 2.5.1.30
   Isopentenyldiphosphate + all-trans-Hexaprenyl diphosphate => PPi + H+ + all-trans-Heptaprenyl diphosphate  (cytosol)

254. rxn12008 (rxn12008_c), EC 2.5.1.-
   Isopentenyldiphosphate + all-trans-Heptaprenyl diphosphate => PPi + H+ + Farnesylfarnesylgeraniol  (cytosol)

255. TECA4S (rxn10197_c)
   H2O + 30 UDP-glucose + 30 UDP-N-acetyl-D-galactosamine => 30 UDP + 30 H+ + 30 UMP + tcam  (cytosol)

256. 2-octaprenyl-6-methoxyphenol hydroxylase (rxn12224_c)
   O2 + 2-Octaprenyl-6-methoxyphenol => H2O + 2-Octaprenyl-6-methoxy-1,4-benzoquinone  (cytosol)

257. cob(II)yrinic acid a,c-diamide reductase (rxn10482_c)
   NAD + H+ + 2 Cob(I)yrinate diamide => NADH + 2 Cob(II)yrinate diamide  (cytosol)

258. 2-octaprenylphenol hydroxylase (rxn12225_c)
   O2 + 2 2-Octaprenylphenol => 2 2-Octaprenyl-6-hydroxyphenol  (cytosol)

259. Lysophospholipase L2 (2-acylglycerophosphoglycerol, n-C18:0) (rxn08850_c), EC 3.1.1.5
   H+ + ocdca + Glycerophosphoglycerol => H2O + 2-Acyl-sn-glycero-3-phosphoglycerol octadecanoyl  (cytosol)

260. Phospholipase A1 (phosphatidylglycerol, n-C18:0) (periplasm) (rxn09142_c), EC 3.1.1.32
   H+ + ocdca + 2-Acyl-sn-glycero-3-phosphoglycerol octadecanoyl => H2O + Phosphatidylglycerol dioctadecanoyl  (cytosol)

261. stearoyl-cardiolipin synthase (rxn10336_c)
   2 Phosphatidylglycerol dioctadecanoyl => Glycerol + Stearoylcardiolipin (B. subtilis)  (cytosol)

262. Lysophospholipase L2 (2-acylglycerophosphoethanolamine, n-C18:0) (rxn08843_c), EC 3.1.1.5
   H+ + Glycerophosphoethanolamine + ocdca => H2O + 2-Acyl-sn-glycero-3-phosphoethanolamine (n-C18:0)  (cytosol)

263. Phospholipase A1 (phosphatidylethanolamine, n-C18:0) (periplasm) (rxn09135_c), EC 3.1.1.32
   H+ + ocdca + 2-Acyl-sn-glycero-3-phosphoethanolamine (n-C18:0) => H2O + phosphatidylethanolamine dioctadecanoyl  (cytosol)

264. biotin-carboxyl-carrier-protein:carbon-dioxide ligase (ADP-forming) (rxn06672_c), EC 6.3.4.14
   ATP + H2CO3 + Holo-[carboxylase] <=> ADP + Phosphate + H+ + Carboxybiotin-carboxyl-carrier protein  (cytosol)
   Genes: 52242_._6_._peg_._1877 and 52242_._6_._peg_._1881 and 52242_._6_._peg_._1883

265. Acetyl-CoA:carbon-dioxide ligase (ADP-forming) (rxn06673_c), EC 6.4.1.2
   Acetyl-CoA + Carboxybiotin-carboxyl-carrier protein => Malonyl-CoA + Holo-[carboxylase]  (cytosol)
   Genes: 52242_._6_._peg_._1879 and 52242_._6_._peg_._1880

266. S-Adenosyl-L-methionine:unsaturated-phospholipid methyltransferase (methenylating) (rxn06372_c), EC 2.1.1.16
   S-Adenosyl-L-methionine + Phospholipid olefinic fatty acid <=> S-Adenosyl-homocysteine + H+ + Phospholipid methylene fatty acid  (cytosol)
   Genes: 52242_._6_._peg_._1320

267. precorrin-5 C1-methyltransferase (rxn04049_c), EC 2.1.1.-
   S-Adenosyl-homocysteine + H+ + Acetaldehyde + Cobalt-precorrin 6 => H2O + S-Adenosyl-L-methionine + Cobalt-precorrin 5  (cytosol)

268. S-adenosylmethione:2-demthylmenaquinone methyltransferase (menaquinone 7) (rxn13661_c)
   S-Adenosyl-homocysteine + H+ + Menaquinone 7 => S-Adenosyl-L-methionine + 2dmmq7  (cytosol)

269. 1,4-dihydroxy-2-naphthoate octaprenyltransferase (rxn05267_c)
   NADH + CO2 + PPi + H+ + 2dmmq7 => NAD + 1-4-Dihydroxy-2-naphthoate + all-trans-Heptaprenyl diphosphate  (cytosol)

270. precorrin-6Y C5,15-methyltransferase (decarboxylating) (rxn04051_c), EC 2.1.1.132
   CO2 + 2 S-Adenosyl-homocysteine + H+ + Cobalt-precorrin 8 => 2 S-Adenosyl-L-methionine + Cobalt-precorrin 6B  (cytosol)

271. Cobalt-precorrin-2 C(20)-methyltransferase (rxn04046_c), EC 2.1.1.151
   S-Adenosyl-homocysteine + Cobalt-precorrin 3 => S-Adenosyl-L-methionine + 2 H+ + Cobalt-precorrin 2  (cytosol)